Lactobacillus taiwanensis strain 601y (Tjmoutinho/Lactobacillus): Valine, leucine and isoleucine degradation
Organism: Lactobacillus taiwanensis
4 reactions and 1 gene.
The model file names no subsystems; reactions are grouped by the subsystem or pathway that their identifiers have in BiGG, VMH, KEGG or MetaCyc, so a group may be only a fragment of its pathway.

- Acetyl-CoA + Propionyl-CoA ⇌ CoA + 2-Methylacetoacetyl-CoA in the cytosol. acetyl-CoA:propanoyl-CoA 2-C-acetyltransferase (EC 2.3.1.16, 2.3.1.9), encoded by 508451_._7_._peg_._73.
- H2O + NAD + L-Leucine → NADH + NH3 + H+ + 4MOP in the cytosol. L-leucine:NAD+ oxidoreductase(deaminating) (EC 1.4.1.9), no gene assigned.
- 2-Oxoglutarate + L-Isoleucine → L-Glutamate + 3MOP in the cytosol. L-Isoleucine:2-oxoglutarate aminotransferase (EC 2.6.1.42), no gene assigned.
- 2-Oxoglutarate + L-Leucine → L-Glutamate + 4MOP in the cytosol. L-Leucine:2-oxoglutarate aminotransferase (EC 2.6.1.42, 2.6.1.6, 2.6.1.67), no gene assigned.